Pyrimidine metabolism in an organism or community that the file does not name
Subsystem of SRR9274610.asm1 (Gibbons-Lab/2021_microbiome_course_data), a genome-scale metabolic model of an organism or community that the file does not name. It holds 21 reactions and 7 genes.
The model file names no subsystems; reactions are grouped by the subsystem or pathway that their identifiers have in BiGG, VMH, KEGG or MetaCyc, so a group may be only a fragment of its pathway.

1. DATP:uridine 5'-phosphotransferase, EC 2.7.1.48
   DATP + Uridine → DADP + H+ + UMP  (cytosol)
   Genes: k141_79_41

2. DCMP deaminase, EC 3.5.4.12
   DCMP + H2O + H+ → DUMP + Ammonium  (cytosol)
   Genes: k141_137_55 or k141_177_194

3. DGTP:uridine 5'-phosphotransferase, EC 2.7.1.48
   DGTP + Uridine → DGDP + H+ + UMP  (cytosol)
   Genes: k141_79_41

4. Dihydropyrimidinase, EC 3.5.2.2
   5,6-dihydrouracil + H2O → N-Carbamoyl-beta-alanine + H+  (cytosol)

5. Beta-ureidopropionase, EC 3.5.1.6
   N-Carbamoyl-beta-alanine + H2O + 2 H+ → Beta-Alanine + CO2 + Ammonium  (cytosol)
   Genes: k141_97_35

6. DTTP:uridine 5'-phosphotransferase, EC 2.7.1.48
   DTTP + Uridine → DTDP + H+ + UMP  (cytosol)
   Genes: k141_79_41

7. Pyrimidine-nucleoside phosphorylase (cytosine), EC 2.4.2.2
   Cytosine + Alpha-D-Ribose 1-phosphate ⇌ Cytidine + Phosphate  (cytosol)

8. DATP:cytidine 5'-phosphotransferase, EC 2.7.1.48
   Cytidine + DATP → CMP + DADP + H+  (cytosol)
   Genes: k141_79_41

9. DCTP:cytidine 5'-phosphotransferase, EC 2.7.1.48
   Cytidine + DCTP → CMP + DCDP + H+  (cytosol)
   Genes: k141_79_41

10. DGTP:cytidine 5'-phosphotransferase, EC 2.7.1.48
   Cytidine + DGTP → CMP + DGDP + H+  (cytosol)
   Genes: k141_79_41

11. DTTP:cytidine 5'-phosphotransferase, EC 2.7.1.48
   Cytidine + DTTP → CMP + DTDP + H+  (cytosol)
   Genes: k141_79_41

12. DUTP:cytidine 5'-phosphotransferase, EC 2.7.1.48
   Cytidine + DUTP ⇌ CMP + DUDP + H+  (cytosol)
   Genes: k141_79_41

13. ITP:cytidine 5'-phosphotransferase, EC 2.7.1.48
   Cytidine + ITP → CMP + H+ + IDP  (cytosol)
   Genes: k141_51_162 or k141_79_41

14. Pyruvate kinase(5), EC 2.7.1.40
   H+ + IDP + Phosphoenolpyruvate → ITP + Pyruvate  (cytosol)
   Genes: k141_136_132

15. Uridine kinase (ITP:Uridine), EC 2.7.1.48
   ITP + Uridine → H+ + IDP + UMP  (cytosol)
   Genes: k141_51_162 or k141_79_41

16. UTP:cytidine 5'-phosphotransferase, EC 2.7.1.48
   Cytidine + UTP → CMP + H+ + UDP  (cytosol)
   Genes: k141_79_41

17. RNTR3_2
   CTP + Reduced FMN → DCTP + FMN C17H19N4O9P + H2O  (cytosol)
   Genes: k141_118_39

18. DCTP:uridine 5'-phosphotransferase, EC 2.7.1.48
   DCTP + Uridine → DCDP + H+ + UMP  (cytosol)
   Genes: k141_79_41

19. RNTR4_2
   Reduced FMN + UTP → DUTP + FMN C17H19N4O9P + H2O  (cytosol)
   Genes: k141_118_39

20. DUTP:uridine 5'-phosphotransferase, EC 2.7.1.48
   DUTP + Uridine → DUDP + H+ + UMP  (cytosol)
   Genes: k141_79_41

21. UTP:uridine 5'-phosphotransferase, EC 2.7.1.48
   Uridine + UTP → H+ + UDP + UMP  (cytosol)
   Genes: k141_79_41